Histidine metabolism in Escherichia coli O26:H11 (strain 11368 / EHEC)
Subsystem of Path2Models BMID000000141297, a genome-scale metabolic model of Escherichia coli O26:H11 (strain 11368 / EHEC). It holds 10 reactions and 16 genes.
The model assigns no subsystems; reactions are grouped by the KEGG pathway of their KEGG reaction, so a group may be only a fragment of its pathway. Arrows are two-way because the pipeline did not curate directions.

1. 1-(5-phospho-D-ribosyl)-ATP:diphosphate phospho-alpha-D-ribosyl-transferase (MNXR55088_i), EC 2.4.2.17
   ATP + 5-phosphoribosyl diphosphate <-> diphosphate(3-) + 1-(5-phospho-D-ribosyl)-ATP  (intracellular)
   Genes: ECO26_2930 or MetaCyc_GCY7_3013_MONOMER

2. Phosphoribosyl-ATP pyrophosphohydrolase (MNXR4426_i), EC 3.6.1.31
   H(+) + diphosphate(3-) + 1-(5-phosphoribosyl)-5'-AMP <-> 1-(5-phospho-D-ribosyl)-ATP + H2O  (intracellular)
   Genes: ECO26_2937 or MetaCyc_GCY7_3020_MONOMER

3. 5-Amino-2-oxopentanoate:2-oxoglutarate aminotransferase (MNXR31722_i), EC 2.6.1.9
   3-(imidazol-4-yl)-2-oxopropyl phosphate(2-) + L-glutamate <-> L-histidinol phosphate(1-) + 2-oxoglutarate  (intracellular)
   Genes: ECO26_2932 or MetaCyc_GCY7_3015_MONOMER

4. L-Histidinol-phosphate phosphohydrolase (MNXR2969_i), EC 3.1.3.15
   L-histidinol(1+) + phosphate <-> L-histidinol phosphate(1-) + H2O  (intracellular)
   Genes: ECO26_2933 or MetaCyc_GCY7_3016_MONOMER

5. D-erythro-1-(Imidazol-4-yl)glycerol 3-phosphate hydro-lyase (MNXR3090_i), EC 4.2.1.19
   3-(imidazol-4-yl)-2-oxopropyl phosphate(2-) + H2O <-> D-erythro-1-(imidazol-4-yl)glycerol 3-phosphate(2-)  (intracellular)
   Genes: ECO26_2933 or MetaCyc_GCY7_3016_MONOMER

6. R04558 (MNXR31741_i), EC 2.4.2.-, 4.1.3.-
   H(+) + D-erythro-1-(imidazol-4-yl)glycerol 3-phosphate(2-) + 5-amino-1-(5-phospho-D-ribosyl)imidazole-4-carboxamide(2-) + L-glutamate <-> 5-[(5-phospho-1-deoxy-D-ribulos-1-ylimino)methylamino]-1-(5-phospho-D-ribosyl)imidazole-4-carboxamide + L-glutamine zwitterion  (intracellular)
   Genes: ECO26_2936 or ECO26_2934 or MetaCyc_GCY7_3017_MONOMER or MetaCyc_GCY7_3019_MONOMER

7. N-(5'-Phospho-D-ribosylformimino)-5-amino-1- (5''-phospho-D-ribosyl)-4-imidazolecarboxamide ketol-isomerase (MNXR4439_i), EC 5.3.1.16
   1-(5-phospho-D-ribosyl)-5-[(5-phospho-D-ribosylamino)methylideneamino]imidazole-4-carboxamide(4-) <-> 5-[(5-phospho-1-deoxy-D-ribulos-1-ylimino)methylamino]-1-(5-phospho-D-ribosyl)imidazole-4-carboxamide  (intracellular)
   Genes: ECO26_2935 or MetaCyc_GCY7_3018_MONOMER

8. 1-(5-phospho-D-ribosyl)-AMP 1,6-hydrolase (MNXR4424_i), EC 3.5.4.19
   1-(5-phospho-D-ribosyl)-5-[(5-phospho-D-ribosylamino)methylideneamino]imidazole-4-carboxamide(4-) <-> 1-(5-phosphoribosyl)-5'-AMP + H2O  (intracellular)
   Genes: ECO26_2937 or MetaCyc_GCY7_3020_MONOMER

9. L-histidinal:NAD+ oxidoreductase (MNXR59227_i), EC 1.1.1.23
   H2O + L-histidinal + NAD(+) <-> 2 H(+) + NADH(2-) + L-histidine zwitterion  (intracellular)
   Genes: ECO26_2931 or MetaCyc_GCY7_3014_MONOMER

10. L-Histidinol:NAD+ oxidoreductase (MNXR58251_i), EC 1.1.1.23
   H(+) + NADH(2-) + L-histidinal <-> L-histidinol(1+) + NAD(+)  (intracellular)
   Genes: ECO26_2931 or MetaCyc_GCY7_3014_MONOMER

Genes: ECO26_2930, MetaCyc_GCY7_3013_MONOMER, ECO26_2931, MetaCyc_GCY7_3014_MONOMER, ECO26_2933, MetaCyc_GCY7_3016_MONOMER, ECO26_2932, MetaCyc_GCY7_3015_MONOMER, ECO26_2935, MetaCyc_GCY7_3018_MONOMER, ECO26_2937, MetaCyc_GCY7_3020_MONOMER, ECO26_2936, ECO26_2934, MetaCyc_GCY7_3017_MONOMER, MetaCyc_GCY7_3019_MONOMER